One subsystem of Path2Models BMID000000142259, a genome-scale metabolic model of Edwardsiella tarda C07-087: 19 reactions and 18 genes.
The model assigns no subsystems; reactions are grouped by the KEGG pathway of their KEGG reaction, so a group may be only a fragment of its pathway. Arrows are two-way because the pipeline did not curate directions.

1. D-fructose-1,6-bisphosphate D-glyceraldehyde-3-phosphate-lyase (glycerone-phosphate-forming), EC 4.1.2.13
   D-fructofuranose 1,6-bisphosphate(4-) <-> D-glyceraldehyde 3-phosphate + glycerone phosphate  (intracellular)
   Genes: ETAC_14225

2. D-glyceraldehyde-3-phosphate:NAD+ oxidoreductase (phosphorylating), EC 1.2.1.12, 1.2.1.13, 1.2.1.59
   H(+) + NADH(2-) + 3-phosphonato-D-glyceroyl phosphate(4-) <-> D-glyceraldehyde 3-phosphate + NAD(+) + phosphate  (intracellular)
   Genes: ETAC_06975

3. D-glyceraldehyde-3-phosphate aldose-ketose-isomerase, EC 5.3.1.1
   glycerone phosphate <-> D-glyceraldehyde 3-phosphate  (intracellular)
   Genes: ETAC_16365

4. Sedoheptulose-7-phosphate:D-glyceraldehyde-3-phosphate glycolaldehyde transferase, EC 2.2.1.1
   sedoheptulose 7-phosphate(2-) + D-glyceraldehyde 3-phosphate <-> D-xylulose 5-phosphate(2-) + D-ribose 5-phosphate  (intracellular)
   Genes: ETAC_14240

5. D-ribose-5-phosphate aldose-ketose-isomerase, EC 5.3.1.20, 5.3.1.6
   D-ribulose 5-phosphate(2-) <-> D-ribose 5-phosphate  (intracellular)
   Genes: ETAC_05350 or ETAC_14200

6. D-Ribulose-5-phosphate 3-epimerase, EC 5.1.3.1
   D-xylulose 5-phosphate(2-) <-> D-ribulose 5-phosphate(2-)  (intracellular)
   Genes: ETAC_15535

7. D-Fructose 6-phosphate:D-glyceraldehyde-3-phosphate glycolaldehyde transferase, EC 2.2.1.1
   D-xylulose 5-phosphate(2-) + D-erythrose 4-phosphate(2-) <-> D-glyceraldehyde 3-phosphate + beta-D-fructofuranose 6-phosphate(2-)  (intracellular)
   Genes: ETAC_14240

8. D-glyceraldehyde-3-phosphate:NADP+ oxidoreductase (phosphorylating), EC 1.2.1.13, 1.2.1.59
   H(+) + 3-phosphonato-D-glyceroyl phosphate(4-) + NADPH <-> NADP(+) + D-glyceraldehyde 3-phosphate + phosphate  (intracellular)
   Genes: ETAC_06975

9. (S)-Malate:NADP+ oxidoreductase(oxaloacetate-decarboxylating), EC 1.1.1.38, 1.1.1.39, 1.1.1.40, 4.1.1.3
   CO(2) + pyruvate + NADPH <-> NADP(+) + (S)-malate  (intracellular)
   Genes: ETAC_05390

10. (S)-malate:NAD+ oxidoreductase, EC 1.1.1.299, 1.1.1.37, 1.1.1.38
   H(+) + NADH(2-) + oxaloacetate <-> NAD(+) + (S)-malate  (intracellular)
   Genes: ETAC_01705

11. (S)-malate:NAD+ oxidoreductase (decarboxylating), EC 1.1.1.38, 1.1.1.39, 1.1.1.40, 4.1.1.3
   NAD(+) + (S)-malate <-> NADH(2-) + CO(2) + pyruvate  (intracellular)
   Genes: ETAC_05560 or ETAC_05390

12. ATP:oxaloacetate carboxy-lyase (transphosphorylating;phosphoenolpyruvate-forming), EC 4.1.1.49
   CO(2) + ADP + phosphoenolpyruvate <-> ATP + oxaloacetate  (intracellular)
   Genes: ETAC_15635 or ETAC_16745

13. phosphate:oxaloacetate carboxy-lyase (adding phosphate;phosphoenolpyruvate-forming), EC 4.1.1.31
   H(+) + oxaloacetate + phosphate <-> CO(2) + H2O + phosphoenolpyruvate  (intracellular)
   Genes: ETAC_16745 or ETAC_15635

14. (S)-malate:NADP+ oxidoreductase, EC 1.1.1.299, 1.1.1.82
   H(+) + oxaloacetate + NADPH <-> NADP(+) + (S)-malate  (intracellular)
   Genes: ETAC_01705

15. L-Aspartate:2-oxoglutarate aminotransferase, EC 2.6.1.1
   oxaloacetate + L-glutamate <-> 2-oxoglutarate + L-aspartate(1-)  (intracellular)
   Genes: ETAC_11300

16. L-Alanine:2-oxoglutarate aminotransferase, EC 2.6.1.2
   pyruvate + L-glutamate <-> 2-oxoglutarate + L-alanine zwitterion  (intracellular)
   Genes: ETAC_11300

17. D-Fructose-1,6-bisphosphate 1-phosphohydrolase, EC 3.1.3.11
   H2O + D-fructofuranose 1,6-bisphosphate(4-) <-> beta-D-fructofuranose 6-phosphate(2-) + phosphate  (intracellular)
   Genes: ETAC_01685 or ETAC_16335 or ETAC_08365 or ETAC_16370

18. Sedoheptulose 1,7-bisphosphate D-glyceraldehyde-3-phosphate-lyase, EC 4.1.2.-, 4.1.2.13
   D-erythrose 4-phosphate(2-) + glycerone phosphate <-> sedoheptulose 1,7-bisphosphate(4-)  (intracellular)
   Genes: ETAC_14225

19. ATP:3-phospho-D-glycerate 1-phosphotransferase, EC 2.7.2.3
   3-phosphonato-D-glyceroyl phosphate(4-) + ADP <-> 3-phospho-D-glycerate + ATP  (intracellular)
   Genes: ETAC_14230

Subsystem: Carbon fixation in photosynthetic organisms